Organism: Mus musculus
Category: Metabolic

Description
A triglyceride (TG, triacylglycerol, TAG, or triacylglyceride) is an ester derived from glycerol and three fatty acids. Triglycerides are the main constituents of body fat in humans and other animals, as well as vegetable fat. They are also present in the blood to enable the bidirectional transference of adipose fat and blood glucose from the liver, and are a major component of human skin oils (Wikipedia). De novo biosynthesis of triglycerides is also known as the phosphatidic acid pathway, and it is mainly associated with the liver and adipose tissue. All membrane-localized enzymes are coloured dark green in the image. First, dihydroxyacetone phosphate (or glycerone phosphate) from glycolysis is used by the cytosolic enzyme glycerol-3-phosphate dehydrogenase [NAD(+)] to synthesize sn-glycerol 3-phosphate. Second, the mitochondrial outer membrane enzyme glycerol-3-phosphate acyltransferase esterifies an acyl-group to the sn-1 position of sn-glycerol 3-phosphate to form 1-acyl-sn-glycerol 3-phosphate (lysophosphatidic acid or LPA). The next three steps are localized to the endoplasmic reticulum membrane. The enzyme 1-acyl-sn-glycerol-3-phosphate acyltransferase converts LPA into phosphatidic acid (1,2-diacyl-sn-glycerol 3-phosphate) by esterifying an acyl-group to the sn-2 position of the glycerol backbone. Next, magnesium-dependent phosphatidate phosphatase catalyzes the conversion of phosphatidic acid into diacylglycerol. Last, the enzyme diacylglycerol O-acyltransferase synthesizes triacylglycerol from diacylglycerol and a fatty acyl-CoA.

Reactions
1. NADH + Dihydroxyacetone phosphate + Hydrogen Ion => NAD + Glycerol 3-phosphate; catalysed by Glycerol-3-phosphate dehydrogenase [NAD(+)], cytoplasmic (Gpd1)
2. Stearoyl-CoA + Glycerol 3-phosphate => Coenzyme A + LPA(18:0/0:0); catalysed by Glycerol-3-phosphate acyltransferase 1, mitochondrial (Gpam)
3. Transport: LPA(18:0/0:0) [Mitochondrial Outer Membrane] => LPA(18:0/0:0) [Endoplasmic Reticulum Membrane]
4. LPA(18:0/0:0) + Eicosadienoyl-CoA => Coenzyme A + PA(18:0/20:2(11Z,14Z)); catalysed by 1-acyl-sn-glycerol-3-phosphate acyltransferase beta (Agpat2)
5. Water + PA(18:0/20:2(11Z,14Z)) => Phosphate + DG(18:0/20:2(11Z,14Z)/0:0); catalysed by Phosphatidate phosphatase LPIN1 (Lpin1)
6. Tetracosanoyl-CoA + DG(18:0/20:2(11Z,14Z)/0:0) => Coenzyme A + TG(18:0/20:2(11Z,14Z)/24:0); catalysed by Diacylglycerol O-acyltransferase 1 (Dgat1)

Linked pathways
Glycolysis via Dihydroxyacetone phosphate

Proteins
Diacylglycerol O-acyltransferase 1 (Dgat1, Q9Z2A7); Glycerol-3-phosphate acyltransferase 1, mitochondrial (Gpam, Q61586); Phosphatidate phosphatase LPIN1 (Lpin1, Q91ZP3); 1-acyl-sn-glycerol-3-phosphate acyltransferase beta (Agpat2, Q8K3K7); Glycerol-3-phosphate dehydrogenase [NAD(+)], cytoplasmic (Gpd1, P13707)

Metabolites
Coenzyme A; DG(18:0/20:2(11Z,14Z)/0:0); Dihydroxyacetone phosphate; Eicosadienoyl-CoA; Glycerol 3-phosphate; Hydrogen Ion; LPA(18:0/0:0); NAD; NADH; PA(18:0/20:2(11Z,14Z)); Phosphate; Stearoyl-CoA; TG(18:0/20:2(11Z,14Z)/24:0); Tetracosanoyl-CoA; Water

Pathway: De Novo Triacylglycerol Biosynthesis TG(18:0/20:2(11Z,14Z)/24:0) (SMP0065990, PW067000)